One subsystem of AGORA2 Parabacteroides goldsteinii dnLKV18, a genome-scale metabolic model of Parabacteroides goldsteinii dnLKV18, version 2.01: 6 reactions and 20 genes.
Reactions are grouped by the subsystem they have in other AGORA2 strains.

- Arabinotriose + 2 H2O => 3 L-arabinose in the periplasm. arabinotriose arabinosidase, periplasmatic, no gene assigned.
- H2O + Stachyose <=> D-Galactose + Raffinose in the cytoplasm. a-galactosidase (stachyose) (EC 3.2.1.22), encoded by g.31352.CDS.4195 or g.31352.CDS.714 or g.31352.CDS.3806 or g.31352.CDS.4593 or g.31352.CDS.4836.
- H2O + Raffinose => D-Galactose + Sucrose in the cytoplasm. Raffinose galactohydrolase (EC 3.2.1.22), encoded by g.31352.CDS.714 or g.31352.CDS.4195 or g.31352.CDS.4836 or g.31352.CDS.4593 or g.31352.CDS.3806.
- H2O + Sucrose => D-Fructose + D-glucose in the cytoplasm. sucrose hydrolyzing enzyme (EC 3.2.1.26), encoded by g.31352.CDS.2217 or g.31352.CDS.2303 or g.31352.CDS.3323 or g.31352.CDS.406 or g.31352.CDS.3881 or g.31352.CDS.5129 or g.31352.CDS.3521 or g.31352.CDS.858 or g.31352.CDS.4391 or g.31352.CDS.517 or g.31352.CDS.953 or g.31352.CDS.3349 or g.31352.CDS.3170 or g.31352.CDS.4584.
- H2O + Raffinose => D-Fructose + Melibiose in the cytoplasm. raffinose hydrolyzing enzyme (EC 3.2.1.26), encoded by g.31352.CDS.4604.
- H2O + Melibiose => D-Galactose + D-glucose in the cytoplasm. a-galactosidase (melibiose) (EC 3.2.1.22), encoded by g.31352.CDS.4593 or g.31352.CDS.3806 or g.31352.CDS.4836 or g.31352.CDS.4195 or g.31352.CDS.714.

Subsystem: Plant polysaccharide degradation